One subsystem of Path2Models BMID000000140566, a genome-scale metabolic model of Bos taurus: 37 reactions and 60 genes.
The model assigns no subsystems; reactions are grouped by the KEGG pathway of their KEGG reaction, so a group may be only a fragment of its pathway. Arrows are two-way because the pipeline did not curate directions.

1. myristoyl-CoA:acetylCoA C-myristoyltransferase, EC 2.3.1.155, 2.3.1.16, 2.3.1.9
   CoA + 3-oxopalmitoyl-CoA(4-) <-> acetyl-CoA(4-) + myristoyl-CoA(4-)  (intracellular)
   Genes: HADHB or ACAA2 or ACAA1

2. Lauroyl-CoA:acetyl-CoA C-acyltransferase, EC 2.3.1.155, 2.3.1.16, 2.3.1.9
   CoA + 3-oxotetradecanoyl-CoA <-> acetyl-CoA(4-) + lauroyl-CoA(4-)  (intracellular)
   Genes: HADHB or ACAA2 or ACAA1

3. Decanoyl-CoA:acetyl-CoA C-acyltransferase, EC 2.3.1.155, 2.3.1.16, 2.3.1.9
   CoA + 3-oxolauroyl-CoA <-> acetyl-CoA(4-) + decanoyl-CoA  (intracellular)
   Genes: HADHB or ACAA2 or ACAA1

4. Octanoyl-CoA:acetyl-CoA C-acyltransferase, EC 2.3.1.155, 2.3.1.16, 2.3.1.9
   CoA + 3-oxodecanoyl-CoA <-> acetyl-CoA(4-) + octanoyl-CoA(4-)  (intracellular)
   Genes: HADHB or ACAA2 or ACAA1

5. Hexanoyl-CoA:acetyl-CoA C-acyltransferase, EC 2.3.1.155, 2.3.1.16, 2.3.1.9
   CoA + 3-oxooctanoyl-CoA <-> acetyl-CoA(4-) + hexanoyl-CoA  (intracellular)
   Genes: HADHB or ACAA2 or ACAA1

6. butanoyl-CoA:acetyl-CoA C-butanoyltransferase, EC 2.3.1.155, 2.3.1.16, 2.3.1.9
   CoA + 3-oxohexanoyl-CoA <-> acetyl-CoA(4-) + butanoyl-CoA  (intracellular)
   Genes: HADHB or ACAA2 or ACAT1 or ACAT2 or ACAA1

7. Acetyl-CoA:acetyl-CoA C-acetyltransferase, EC 2.3.1.16, 2.3.1.9
   CoA + acetoacetyl-CoA(4-) <-> 2 acetyl-CoA(4-)  (intracellular)
   Genes: ACAT1 or ACAT2

8. Butanoyl-CoA:oxygen 2-oxidoreductase, EC 1.3.3.6, 1.3.8.1, 1.3.8.7, 1.3.99.-, 1.3.99.2, 1.3.99.3
   H(+) + crotonoyl-CoA(4-) + FADH2 <-> H(+) + butanoyl-CoA + FAD  (intracellular)
   Genes: ACADSB or ACADS or ACADM or ACOX3 or ACOX1

9. Hexanoyl-CoA:(acceptor) 2,3-oxidoreductase, EC 1.3.3.6, 1.3.8.1, 1.3.8.7, 1.3.8.8, 1.3.99.-, 1.3.99.13, 1.3.99.2, 1.3.99.3
   H(+) + FADH2 + trans-hex-2-enoyl-CoA <-> H(+) + hexanoyl-CoA + FAD  (intracellular)
   Genes: ACADSB or ACADS or ACADM or ACADL or ACOX3 or ACOX1 or MECR

10. Octanoyl-CoA:oxygen 2-oxidoreductase, EC 1.3.3.6, 1.3.8.7, 1.3.8.8, 1.3.99.-, 1.3.99.13, 1.3.99.3
   H(+) + octanoyl-CoA(4-) + FAD <-> H(+) + FADH2 + trans-oct-2-enoyl-CoA  (intracellular)
   Genes: ACADM or ACADL or ACOX3 or ACOX1 or MECR

11. (S)-Hydroxyoctanoyl-CoA hydro-lyase, EC 4.2.1.17, 4.2.1.74
   H2O + trans-oct-2-enoyl-CoA <-> (S)-3-hydroxyoctanoyl-CoA  (intracellular)
   Genes: ECHS1 or HADHA or EHHADH

12. (S)-hydroxyoctanoyl-CoA:NAD+ oxidoreductase, EC 1.1.1.211, 1.1.1.35
   H(+) + NADH(2-) + 3-oxooctanoyl-CoA <-> (S)-3-hydroxyoctanoyl-CoA + NAD(+)  (intracellular)
   Genes: HADHA or HADH or EHHADH

13. (S)-3-Hydroxyhexadecanoyl-CoA:NAD+ oxidoreductase, EC 1.1.1.211, 1.1.1.35
   H(+) + NADH(2-) + 3-oxopalmitoyl-CoA(4-) <-> NAD(+) + (S)-3-hydroxypalmitoyl-CoA  (intracellular)
   Genes: HADHA or EHHADH or HADH

14. (S)-3-Hydroxyhexadecanoyl-CoA hydro-lyase, EC 4.2.1.17, 4.2.1.74
   H2O + (E)-hexadec-2-enoyl-CoA <-> (S)-3-hydroxypalmitoyl-CoA  (intracellular)
   Genes: ECHS1 or HADHA or EHHADH

15. (S)-3-Hydroxytetradecanoyl-CoA:NAD+ oxidoreductase, EC 1.1.1.211, 1.1.1.35
   H(+) + NADH(2-) + 3-oxotetradecanoyl-CoA <-> (S)-3-hydroxytetradecanoyl-CoA + NAD(+)  (intracellular)
   Genes: HADHA or EHHADH or HADH

16. (S)-3-Hydroxytetradecanoyl-CoA hydro-lyase, EC 4.2.1.17, 4.2.1.74
   H2O + trans-tetradec-2-enoyl-CoA <-> (S)-3-hydroxytetradecanoyl-CoA  (intracellular)
   Genes: ECHS1 or HADHA or EHHADH

17. (S)-3-hydroxydodecanoyl-CoA:NAD+ oxidoreductase, EC 1.1.1.211, 1.1.1.35
   H(+) + NADH(2-) + 3-oxolauroyl-CoA <-> (S)-3-hydroxylauroyl-CoA + NAD(+)  (intracellular)
   Genes: HADHA or EHHADH or HADH

18. (S)-3-Hydroxydodecanoyl-CoA hydro-lyase, EC 4.2.1.17, 4.2.1.74
   H2O + trans-dodec-2-enoyl-CoA(4-) <-> (S)-3-hydroxylauroyl-CoA  (intracellular)
   Genes: ECHS1 or HADHA or EHHADH

19. (S)-hydroxydecanoyl-CoA:NAD+ oxidoreductase, EC 1.1.1.211, 1.1.1.35
   H(+) + NADH(2-) + 3-oxodecanoyl-CoA <-> (S)-3-hydroxydecanoyl-CoA + NAD(+)  (intracellular)
   Genes: HADHA or HADH or EHHADH

20. (S)-Hydroxydecanoyl-CoA hydro-lyase, EC 4.2.1.17, 4.2.1.74
   H2O + trans-dec-2-enoyl-CoA <-> (S)-3-hydroxydecanoyl-CoA  (intracellular)
   Genes: ECHS1 or HADHA or EHHADH

21. (S)-hydroxyhexanoyl-CoA:NAD+ oxidoreductase, EC 1.1.1.211, 1.1.1.35
   H(+) + NADH(2-) + 3-oxohexanoyl-CoA <-> (S)-3-hydroxyhexanoyl-CoA + NAD(+)  (intracellular)
   Genes: HADHA or HADH or EHHADH

22. (S)-Hydroxyhexanoyl-CoA hydro-lyase, EC 4.2.1.-, 4.2.1.17, 4.2.1.74
   H2O + trans-hex-2-enoyl-CoA <-> (S)-3-hydroxyhexanoyl-CoA  (intracellular)
   Genes: ECHS1 or HADHA or EHHADH

23. (S)-3-Hydroxybutanoyl-CoA:NAD+ oxidoreductase, EC 1.1.1.157, 1.1.1.211, 1.1.1.35
   H(+) + NADH(2-) + acetoacetyl-CoA(4-) <-> (S)-3-hydroxybutanoyl-CoA(4-) + NAD(+)  (intracellular)
   Genes: EHHADH or HADH

24. (S)-3-Hydroxybutanoyl-CoA hydro-lyase, EC 4.2.1.-, 4.2.1.116, 4.2.1.17, 4.2.1.55
   H2O + crotonoyl-CoA(4-) <-> (S)-3-hydroxybutanoyl-CoA(4-)  (intracellular)
   Genes: ECHS1 or HADHA or EHHADH

25. primary_alcohol:NAD+ oxidoreductase, EC 1.1.1.1, 1.1.1.71
   H(+) + NADH(2-) + aldehyde <-> NAD(+) + a primary alcohol  (intracellular)
   Genes: ADH5 or ADH1C or ADH6 or ADH4 or ADH7 or MetaCyc_505515_MONOMER or MetaCyc_523510_MONOMER or MetaCyc_510551_MONOMER or MetaCyc_520508_MONOMER or MetaCyc_ENSBTAG00000015729_MONOMER

26. Aldehyde:NAD+ oxidoreductase, EC 1.2.1.3, 1.2.1.5
   H2O + aldehyde + NAD(+) <-> 2 H(+) + NADH(2-) + fatty acid anion  (intracellular)
   Genes: ALDH1B1 or ALDH7A1 or ALDH2 or ALDH3A2 or ALDH9A1 or MetaCyc_327692_MONOMER or MetaCyc_281615_MONOMER or MetaCyc_508629_MONOMER or MetaCyc_281618_MONOMER or MetaCyc_507477_MONOMER or MetaCyc_537539_MONOMER

27. Fatty acid,reduced rubredoxin:oxygen oxidoreductase (omega-hydroxylating), EC 1.14.15.3
   H2O + an oxidized rubredoxin + omega-hydroxy fatty acid <-> dioxygen + a reduced rubredoxin + fatty acid anion  (intracellular)
   Genes: CYP4A11 or CYP4A22

28. rubredoxin:NAD+ oxidoreductase, EC 1.18.1.1, 1.18.1.3, 1.18.1.4
   H(+) + 2 a reduced rubredoxin + NAD(+) <-> NADH(2-) + 2 an oxidized rubredoxin  (intracellular)

29. Fatty acid,reduced-flavoprotein:oxygen oxidoreductase (omega-hydroxylating), EC 1.14.15.3
   H2O + an oxidized flavoprotein + omega-hydroxy fatty acid <-> a reduced flavoprotein + dioxygen + fatty acid anion  (intracellular)
   Genes: CYP4A11 or CYP4A22

30. Decanoyl-CoA:(acceptor) 2,3-oxidoreductase, EC 1.3.3.6, 1.3.8.7, 1.3.8.8, 1.3.99.-, 1.3.99.13, 1.3.99.3
   H(+) + FADH2 + trans-dec-2-enoyl-CoA <-> H(+) + decanoyl-CoA + FAD  (intracellular)
   Genes: ACADM or ACADL or ACOX3 or ACOX1 or MECR

31. Lauroyl-CoA:(acceptor) 2,3-oxidoreductase, EC 1.3.3.6, 1.3.8.7, 1.3.8.8, 1.3.99.-, 1.3.99.13, 1.3.99.3
   H(+) + lauroyl-CoA(4-) + FAD <-> H(+) + FADH2 + trans-dodec-2-enoyl-CoA(4-)  (intracellular)
   Genes: ACADM or ACADL or ACOX3 or ACOX1 or MECR

32. Tetradecanoyl-CoA:(acceptor) 2,3-oxidoreductase, EC 1.3.3.6, 1.3.8.7, 1.3.8.8, 1.3.8.9, 1.3.99.-, 1.3.99.13, 1.3.99.3
   H(+) + myristoyl-CoA(4-) + FAD <-> H(+) + FADH2 + trans-tetradec-2-enoyl-CoA  (intracellular)
   Genes: ACADM or ACADL or ACOX3 or ACOX1 or ACADVL or MECR

33. cis,cis-3,6-Dodecadienoyl-CoA delta3-cis-delta2-trans-isomerase, EC 5.3.3.8
   trans,cis-Lauro-2,6-dienoyl-CoA <-> cis,cis-3,6-Dodecadienoyl-CoA  (intracellular)
   Genes: ECI2 or EHHADH or ECI1

34. Glutaryl-CoA:(acceptor) 2,3-oxidoreductase (decarboxylating), EC 1.3.8.6, 1.3.99.7
   H(+) + CO(2) + crotonoyl-CoA(4-) + FADH2 <-> 2 H(+) + glutaryl-CoA(5-) + FAD  (intracellular)
   Genes: GCDH

35. Palmitoyl-CoA:oxygen 2-oxidoreductase, EC 1.3.3.6, 1.3.8.7, 1.3.8.8, 1.3.8.9, 1.3.99.-, 1.3.99.13, 1.3.99.3
   H(+) + palmitoyl-CoA + FAD <-> H(+) + FADH2 + (E)-hexadec-2-enoyl-CoA  (intracellular)
   Genes: ACADM or ACADL or ACOX3 or ACOX1 or ACADVL or MECR

36. Palmitate:CoA ligase (AMP-forming), EC 6.2.1.12, 6.2.1.3
   diphosphate(3-) + AMP + palmitoyl-CoA <-> palmitate + CoA + ATP  (intracellular)
   Genes: ACSL3 or ACSL6 or ACSL5 or ACSBG1 or ACSBG2 or ACSL4 or ACSL1 or PPT1 or PPT2

37. Palmitoyl-CoA:L-carnitine O-palmitoyltransferase, EC 2.3.1.21
   (R)-carnitine + palmitoyl-CoA <-> CoA + (S)-palmitoylcarnitine  (intracellular)
   Genes: CPT2 or CPT1A or CPT1B or CPT1C or MetaCyc_618627_MONOMER or MetaCyc_513710_MONOMER or MetaCyc_509459_MONOMER or MetaCyc_504502_MONOMER

Genes: ECHS1, HADHA, EHHADH, HADH, HADHB, ACAA2, ACAA1, ACAT1, ACAT2, ACADSB, ACADS, ACADM, ACADL, ACOX3, ACOX1, MECR, ECI2, ECI1, ADH5, ADH1C, ADH6, ADH4, ADH7, MetaCyc_505515_MONOMER, MetaCyc_523510_MONOMER, MetaCyc_510551_MONOMER, MetaCyc_520508_MONOMER, MetaCyc_ENSBTAG00000015729_MONOMER, GCDH, ACADVL, ALDH1B1, ALDH7A1, ALDH2, ALDH3A2, ALDH9A1, MetaCyc_327692_MONOMER, MetaCyc_281615_MONOMER, MetaCyc_508629_MONOMER, MetaCyc_281618_MONOMER, MetaCyc_507477_MONOMER, MetaCyc_537539_MONOMER, CYP4A11, CYP4A22, ACSL3, ACSL6, ACSL5, ACSBG1, ACSBG2, ACSL4, ACSL1, PPT1, PPT2, CPT2, CPT1A, CPT1B, CPT1C, MetaCyc_618627_MONOMER, MetaCyc_513710_MONOMER, MetaCyc_509459_MONOMER, MetaCyc_504502_MONOMER

Subsystem: Fatty acid degradation